Metabolic pathways - Listeria monocytogenes 08-5923 (serotype 1/2a) (part 1 of 6)
KEGG pathway lmy01100
Organism: Listeria monocytogenes 08-5923 (serotype 1/2a) (Prokaryotes > Bacteria > Bacilli > Listeria)
Projected from a reference pathway through KEGG orthologs, so not all of it need apply to this organism.
Class: Pathway map

## Fatty acid biosynthesis, elongation (module M00083, complete in this genome)
1. Acetyl-[acyl-carrier protein] + Malonyl-[acyl-carrier protein] <=> Acetoacetyl-[acp]. Acetyl-[acyl-carrier protein] + Malonyl-[acyl-carrier protein] <=> Acetoacetyl-[acp] + CO2 + Acyl-carrier protein (R04355, EC 2.3.1.179). Catalysed by 3-oxoacyl-[acyl-carrier-protein] synthase II: LM5923_2355.
2. Acetoacetyl-[acp] <=> (3R)-3-Hydroxybutanoyl-[acyl-carrier protein]. (3R)-3-Hydroxybutanoyl-[acyl-carrier protein] + NADP+ <=> Acetoacetyl-[acp] + NADPH + H+ (R04533, EC 1.1.1.100). Catalysed by 3-oxoacyl-[acyl-carrier protein] reductase: LM5923_0042, LM5923_1487, LM5923_1960.
3. (3R)-3-Hydroxybutanoyl-[acyl-carrier protein] <=> But-2-enoyl-[acyl-carrier protein]. (3R)-3-Hydroxybutanoyl-[acyl-carrier protein] <=> But-2-enoyl-[acyl-carrier protein] + H2O (R04428, EC 4.2.1.59). Catalysed by 3-hydroxyacyl-[acyl-carrier-protein] dehydratase: LM5923_2668.
4. But-2-enoyl-[acyl-carrier protein] <=> Butyryl-[acp]. Butyryl-[acp] + NAD+ <=> But-2-enoyl-[acyl-carrier protein] + NADH + H+ (R04429, EC 1.3.1.9). Catalysed by enoyl-[acyl-carrier protein] reductase I: LM5923_1005; enoyl-[acyl-carrier protein] reductase II: LM5923_0848. Alternatively: Butyryl-[acp] + NADP+ <=> But-2-enoyl-[acyl-carrier protein] + NADPH + H+ (R04430, EC 1.3.1.10, 1.3.1.104). Catalysed by enoyl-[acyl-carrier protein] reductase I: LM5923_1005; enoyl-[acyl-carrier protein] reductase III: LM5923_1787.
5. Butyryl-[acp] + Malonyl-[acyl-carrier protein] <=> 3-Oxohexanoyl-[acp]. Butyryl-[acp] + Malonyl-[acyl-carrier protein] <=> 3-Oxohexanoyl-[acp] + CO2 + Acyl-carrier protein (R04952, EC 2.3.1.179). Catalysed by 3-oxoacyl-[acyl-carrier-protein] synthase II: LM5923_2355.
6. 3-Oxohexanoyl-[acp] <=> (3R)-3-Hydroxyhexanoyl-[acyl-carrier protein]. (3R)-3-Hydroxyhexanoyl-[acyl-carrier protein] + NADP+ <=> 3-Oxohexanoyl-[acp] + NADPH + H+ (R04953, EC 1.1.1.100). Catalysed by 3-oxoacyl-[acyl-carrier protein] reductase: LM5923_0042, LM5923_1487, LM5923_1960.
7. (3R)-3-Hydroxyhexanoyl-[acyl-carrier protein] <=> trans-Hex-2-enoyl-[acp]. (3R)-3-Hydroxyhexanoyl-[acyl-carrier protein] <=> trans-Hex-2-enoyl-[acp] + H2O (R04954, EC 4.2.1.59). Catalysed by 3-hydroxyacyl-[acyl-carrier-protein] dehydratase: LM5923_2668.
8. trans-Hex-2-enoyl-[acp] <=> Hexanoyl-[acp]. Hexanoyl-[acp] + NAD+ <=> trans-Hex-2-enoyl-[acp] + NADH + H+ (R04955, EC 1.3.1.9). Catalysed by enoyl-[acyl-carrier protein] reductase I: LM5923_1005; enoyl-[acyl-carrier protein] reductase II: LM5923_0848. Alternatively: Hexanoyl-[acp] + NADP+ <=> trans-Hex-2-enoyl-[acp] + NADPH + H+ (R04956, EC 1.3.1.10, 1.3.1.104). Catalysed by enoyl-[acyl-carrier protein] reductase I: LM5923_1005; enoyl-[acyl-carrier protein] reductase III: LM5923_1787.
9. Hexanoyl-[acp] + Malonyl-[acyl-carrier protein] <=> 3-Oxooctanoyl-[acp]. Hexanoyl-[acp] + Malonyl-[acyl-carrier protein] <=> 3-Oxooctanoyl-[acp] + CO2 + Acyl-carrier protein (R04957, EC 2.3.1.179). Catalysed by 3-oxoacyl-[acyl-carrier-protein] synthase II: LM5923_2355.
10. 3-Oxooctanoyl-[acp] <=> (3R)-3-Hydroxyoctanoyl-[acyl-carrier protein]. (3R)-3-Hydroxyoctanoyl-[acyl-carrier protein] + NADP+ <=> 3-Oxooctanoyl-[acp] + NADPH + H+ (R04536, EC 1.1.1.100). Catalysed by 3-oxoacyl-[acyl-carrier protein] reductase: LM5923_0042, LM5923_1487, LM5923_1960.
11. (3R)-3-Hydroxyoctanoyl-[acyl-carrier protein] <=> trans-Oct-2-enoyl-[acp]. (3R)-3-Hydroxyoctanoyl-[acyl-carrier protein] <=> trans-Oct-2-enoyl-[acp] + H2O (R04537, EC 4.2.1.59). Catalysed by 3-hydroxyacyl-[acyl-carrier-protein] dehydratase: LM5923_2668.
12. trans-Oct-2-enoyl-[acp] <=> Octanoyl-[acp]. Octanoyl-[acp] + NAD+ <=> trans-Oct-2-enoyl-[acp] + NADH + H+ (R04958, EC 1.3.1.9). Catalysed by enoyl-[acyl-carrier protein] reductase I: LM5923_1005; enoyl-[acyl-carrier protein] reductase II: LM5923_0848. Alternatively: Octanoyl-[acp] + NADP+ <=> trans-Oct-2-enoyl-[acp] + NADPH + H+ (R04959, EC 1.3.1.10, 1.3.1.104). Catalysed by enoyl-[acyl-carrier protein] reductase I: LM5923_1005; enoyl-[acyl-carrier protein] reductase III: LM5923_1787.
13. Octanoyl-[acp] + Malonyl-[acyl-carrier protein] <=> 3-Oxodecanoyl-[acp]. Octanoyl-[acp] + Malonyl-[acyl-carrier protein] <=> 3-Oxodecanoyl-[acp] + CO2 + Acyl-carrier protein (R04960, EC 2.3.1.179). Catalysed by 3-oxoacyl-[acyl-carrier-protein] synthase II: LM5923_2355.
14. 3-Oxodecanoyl-[acp] <=> (3R)-3-Hydroxydecanoyl-[acyl-carrier protein]. (3R)-3-Hydroxydecanoyl-[acyl-carrier protein] + NADP+ <=> 3-Oxodecanoyl-[acp] + NADPH (R04534, EC 1.1.1.100). Catalysed by 3-oxoacyl-[acyl-carrier protein] reductase: LM5923_0042, LM5923_1487, LM5923_1960.
15. (3R)-3-Hydroxydecanoyl-[acyl-carrier protein] <=> trans-Dec-2-enoyl-[acp]. (3R)-3-Hydroxydecanoyl-[acyl-carrier protein] <=> trans-Dec-2-enoyl-[acp] + H2O (R04535, EC 4.2.1.59). Catalysed by 3-hydroxyacyl-[acyl-carrier-protein] dehydratase: LM5923_2668.
16. trans-Dec-2-enoyl-[acp] <=> Decanoyl-[acp]. Decanoyl-[acp] + NAD+ <=> trans-Dec-2-enoyl-[acp] + NADH + H+ (R04961, EC 1.3.1.9). Catalysed by enoyl-[acyl-carrier protein] reductase I: LM5923_1005; enoyl-[acyl-carrier protein] reductase II: LM5923_0848. Alternatively: Decanoyl-[acp] + NADP+ <=> trans-Dec-2-enoyl-[acp] + NADPH + H+ (R04962, EC 1.3.1.10, 1.3.1.104). Catalysed by enoyl-[acyl-carrier protein] reductase I: LM5923_1005; enoyl-[acyl-carrier protein] reductase III: LM5923_1787.
17. Decanoyl-[acp] + Malonyl-[acyl-carrier protein] <=> 3-Oxododecanoyl-[acp]. Decanoyl-[acp] + Malonyl-[acyl-carrier protein] <=> 3-Oxododecanoyl-[acp] + CO2 + Acyl-carrier protein (R04963, EC 2.3.1.179). Catalysed by 3-oxoacyl-[acyl-carrier-protein] synthase II: LM5923_2355.
18. 3-Oxododecanoyl-[acp] <=> (3R)-3-Hydroxydodecanoyl-[acyl-carrier protein]. (3R)-3-Hydroxydodecanoyl-[acyl-carrier protein] + NADP+ <=> 3-Oxododecanoyl-[acp] + NADPH + H+ (R04964, EC 1.1.1.100). Catalysed by 3-oxoacyl-[acyl-carrier protein] reductase: LM5923_0042, LM5923_1487, LM5923_1960.
19. (3R)-3-Hydroxydodecanoyl-[acyl-carrier protein] <=> trans-Dodec-2-enoyl-[acp]. (3R)-3-Hydroxydodecanoyl-[acyl-carrier protein] <=> trans-Dodec-2-enoyl-[acp] + H2O (R04965, EC 4.2.1.59). Catalysed by 3-hydroxyacyl-[acyl-carrier-protein] dehydratase: LM5923_2668.
20. trans-Dodec-2-enoyl-[acp] <=> Dodecanoyl-[acyl-carrier protein]. Dodecanoyl-[acyl-carrier protein] + NAD+ <=> trans-Dodec-2-enoyl-[acp] + NADH + H+ (R04724, EC 1.3.1.9). Catalysed by enoyl-[acyl-carrier protein] reductase I: LM5923_1005; enoyl-[acyl-carrier protein] reductase II: LM5923_0848. Alternatively: Dodecanoyl-[acyl-carrier protein] + NADP+ <=> trans-Dodec-2-enoyl-[acp] + NADPH + H+ (R04725, EC 1.3.1.10, 1.3.1.104). Catalysed by enoyl-[acyl-carrier protein] reductase I: LM5923_1005; enoyl-[acyl-carrier protein] reductase III: LM5923_1787.
21. Dodecanoyl-[acyl-carrier protein] + Malonyl-[acyl-carrier protein] <=> 3-Oxotetradecanoyl-[acp]. Dodecanoyl-[acyl-carrier protein] + Malonyl-[acyl-carrier protein] <=> 3-Oxotetradecanoyl-[acp] + CO2 + Acyl-carrier protein (R04726, EC 2.3.1.179). Catalysed by 3-oxoacyl-[acyl-carrier-protein] synthase II: LM5923_2355.
22. 3-Oxotetradecanoyl-[acp] <=> (3R)-3-Hydroxytetradecanoyl-[acyl-carrier protein]. (3R)-3-Hydroxytetradecanoyl-[acyl-carrier protein] + NADP+ <=> 3-Oxotetradecanoyl-[acp] + NADPH + H+ (R04566, EC 1.1.1.100). Catalysed by 3-oxoacyl-[acyl-carrier protein] reductase: LM5923_0042, LM5923_1487, LM5923_1960.
23. (3R)-3-Hydroxytetradecanoyl-[acyl-carrier protein] <=> trans-Tetradec-2-enoyl-[acp]. (3R)-3-Hydroxytetradecanoyl-[acyl-carrier protein] <=> trans-Tetradec-2-enoyl-[acp] + H2O (R04568, EC 4.2.1.59). Catalysed by 3-hydroxyacyl-[acyl-carrier-protein] dehydratase: LM5923_2668.
24. trans-Tetradec-2-enoyl-[acp] <=> Tetradecanoyl-[acp]. Tetradecanoyl-[acp] + NAD+ <=> trans-Tetradec-2-enoyl-[acp] + NADH + H+ (R04966, EC 1.3.1.9). Catalysed by enoyl-[acyl-carrier protein] reductase I: LM5923_1005; enoyl-[acyl-carrier protein] reductase II: LM5923_0848. Alternatively: Tetradecanoyl-[acp] + NADP+ <=> trans-Tetradec-2-enoyl-[acp] + NADPH + H+ (R04967, EC 1.3.1.10, 1.3.1.104). Catalysed by enoyl-[acyl-carrier protein] reductase I: LM5923_1005; enoyl-[acyl-carrier protein] reductase III: LM5923_1787.
25. Tetradecanoyl-[acp] + Malonyl-[acyl-carrier protein] <=> 3-Oxohexadecanoyl-[acp]. Tetradecanoyl-[acp] + Malonyl-[acyl-carrier protein] <=> 3-Oxohexadecanoyl-[acp] + CO2 + Acyl-carrier protein (R04968, EC 2.3.1.179). Catalysed by 3-oxoacyl-[acyl-carrier-protein] synthase II: LM5923_2355.
26. 3-Oxohexadecanoyl-[acp] <=> (3R)-3-Hydroxypalmitoyl-[acyl-carrier protein]. (3R)-3-Hydroxypalmitoyl-[acyl-carrier protein] + NADP+ <=> 3-Oxohexadecanoyl-[acp] + NADPH + H+ (R04543, EC 1.1.1.100). Catalysed by 3-oxoacyl-[acyl-carrier protein] reductase: LM5923_0042, LM5923_1487, LM5923_1960.
27. (3R)-3-Hydroxypalmitoyl-[acyl-carrier protein] <=> trans-Hexadec-2-enoyl-[acp]. (3R)-3-Hydroxypalmitoyl-[acyl-carrier protein] <=> trans-Hexadec-2-enoyl-[acp] + H2O (R04544, EC 4.2.1.59). Catalysed by 3-hydroxyacyl-[acyl-carrier-protein] dehydratase: LM5923_2668.
28. trans-Hexadec-2-enoyl-[acp] <=> Hexadecanoyl-[acp]. Hexadecanoyl-[acp] + NAD+ <=> trans-Hexadec-2-enoyl-[acp] + NADH + H+ (R04969, EC 1.3.1.9). Catalysed by enoyl-[acyl-carrier protein] reductase I: LM5923_1005; enoyl-[acyl-carrier protein] reductase II: LM5923_0848. Alternatively: Hexadecanoyl-[acp] + NADP+ <=> trans-Hexadec-2-enoyl-[acp] + NADPH + H+ (R04970, EC 1.3.1.10, 1.3.1.104). Catalysed by enoyl-[acyl-carrier protein] reductase I: LM5923_1005; enoyl-[acyl-carrier protein] reductase III: LM5923_1787.

## Cobalamin biosynthesis, anaerobic, uroporphyrinogen III => sirohydrochlorin => cobyrinate a,c-diamide (module M00924, complete in this genome)
1. Uroporphyrinogen III <=> Precorrin 2. 2 S-Adenosyl-L-methionine + Uroporphyrinogen III <=> 2 S-Adenosyl-L-homocysteine + Precorrin 2 (R03194, EC 2.1.1.107). Catalysed by uroporphyrinogen III methyltransferase / synthase: LM5923_1227.
2. Precorrin 2 <=> Sirohydrochlorin. Precorrin 2 + NAD+ <=> Sirohydrochlorin + NADH + H+ (R03947, EC 1.3.1.76). Catalysed by precorrin-2 dehydrogenase: LM5923_1167.
3. Sirohydrochlorin <=> Cobalt-sirohydrochlorin. Sirohydrochlorin + Cobalt ion <=> Cobalt-sirohydrochlorin + 2 H+ (R05807, EC 4.99.1.3). Catalysed by sirohydrochlorin cobaltochelatase: cbiK (LM5923_1228).
4. Cobalt-sirohydrochlorin <=> Cobalt-factor III. Cobalt-sirohydrochlorin + S-Adenosyl-L-methionine <=> Cobalt-factor III + S-Adenosyl-L-homocysteine (R05808, EC 2.1.1.151). Catalysed by precorrin-2/cobalt-factor-2 C20-methyltransferase: cbiL (LM5923_1229).
5. Cobalt-factor III <=> Cobalt-precorrin 4. S-Adenosyl-L-methionine + Cobalt-factor III + Reduced acceptor <=> S-Adenosyl-L-homocysteine + Cobalt-precorrin 4 + Acceptor (R11580, EC 2.1.1.272). Catalysed by precorrin-3B C17-methyltransferase / cobalt-factor III methyltransferase: cbiH (LM5923_1225).
6. Cobalt-precorrin 4 <=> Cobalt-precorrin 5A. Cobalt-precorrin 4 + S-Adenosyl-L-methionine <=> Cobalt-precorrin 5A + S-Adenosyl-L-homocysteine (R05810, EC 2.1.1.271). Catalysed by precorrin-4/cobalt-precorrin-4 C11-methyltransferase: cbiF (LM5923_1223).
7. Cobalt-precorrin 5A <=> Cobalt-precorrin 5B. Cobalt-precorrin 5A + H2O <=> Cobalt-precorrin 5B + Acetaldehyde (R07772, EC 3.7.1.12). Catalysed by cobalt-precorrin 5A hydrolase: cbiG (LM5923_1224).
8. Cobalt-precorrin 5B <=> Cobalt-precorrin 6. Cobalt-precorrin 5B + S-Adenosyl-L-methionine <=> Cobalt-precorrin 6 + S-Adenosyl-L-homocysteine (R07773, EC 2.1.1.195). Catalysed by cobalt-precorrin-5B (C1)-methyltransferase: cbiD (LM5923_1220).
9. Cobalt-precorrin 6 <=> Cobalt-dihydro-precorrin 6. Cobalt-precorrin 6 + NADH + H+ <=> Cobalt-dihydro-precorrin 6 + NAD+ (R05812, EC 1.3.1.106). Catalysed by precorrin-6A/cobalt-precorrin-6A reductase: LM5923_1226.
10. Cobalt-dihydro-precorrin 6 <=> Cobalt-precorrin 7. Cobalt-dihydro-precorrin 6 + S-Adenosyl-L-methionine <=> Cobalt-precorrin 7 + S-Adenosyl-L-homocysteine + CO2 (R07774, EC 2.1.1.196). Catalysed by cobalt-precorrin-6B (C15)-methyltransferase: LM5923_1222.
11. Cobalt-precorrin 7 <=> Cobalt-precorrin 8. Cobalt-precorrin 7 + S-Adenosyl-L-methionine <=> Cobalt-precorrin 8 + S-Adenosyl-L-homocysteine (R07775, EC 2.1.1.289). Catalysed by cobalt-precorrin-7 (C5)-methyltransferase: cbiE (LM5923_1221).
12. Cobalt-precorrin 8 <=> Cobyrinate (R05814, EC 5.4.99.60). Catalysed by precorrin-8X/cobalt-precorrin-8 methylmutase: cbiC (LM5923_1219).
13. Cobyrinate <=> Cob(II)yrinate a,c diamide. Cobyrinate + 2 L-Glutamine + 2 ATP + 2 H2O <=> Cob(II)yrinate a,c diamide + 2 L-Glutamate + 2 ADP + 2 Orthophosphate (R05815, EC 6.3.5.11). Catalysed by cobyrinic acid a,c-diamide synthase: cbiA (LM5923_1217).

## Pentose phosphate pathway (Pentose phosphate cycle) (module M00004, complete in this genome)
1. beta-D-Glucose 6-phosphate <=> D-Glucono-1,5-lactone 6-phosphate. beta-D-Glucose 6-phosphate + NADP+ <=> D-Glucono-1,5-lactone 6-phosphate + NADPH + H+ (R02736, EC 1.1.1.363, 1.1.1.49). Catalysed by glucose-6-phosphate 1-dehydrogenase: LM5923_2130. Alternatively: beta-D-Glucose 6-phosphate + NAD+ <=> D-Glucono-1,5-lactone 6-phosphate + NADH + H+ (R10907, EC 1.1.1.363). Catalysed by glucose-6-phosphate 1-dehydrogenase: LM5923_2130.
2. D-Glucono-1,5-lactone 6-phosphate <=> 6-Phospho-D-gluconate. D-Glucono-1,5-lactone 6-phosphate + H2O <=> 6-Phospho-D-gluconate (R02035, EC 3.1.1.31). Catalysed by 6-phosphogluconolactonase: LM5923_0585.
3. 6-Phospho-D-gluconate <=> D-Ribulose 5-phosphate. 6-Phospho-D-gluconate + NADP+ <=> D-Ribulose 5-phosphate + CO2 + NADPH + H+ (R01528, EC 1.1.1.44). Catalysed by 6-phosphogluconate dehydrogenase: LM5923_1469. Alternatively: 6-Phospho-D-gluconate + NAD+ <=> D-Ribulose 5-phosphate + CO2 + NADH + H+ (R10221, EC 1.1.1.343). Catalysed by 6-phosphogluconate dehydrogenase: LM5923_1469.
4. D-Ribulose 5-phosphate <=> D-Xylulose 5-phosphate (R01529, EC 5.1.3.1). Catalysed by ribulose-phosphate 3-epimerase: LM5923_0199, LM5923_0201, LM5923_0521, LM5923_0527, LM5923_0770, LM5923_1971.
5. From the product of step 3: D-Ribulose 5-phosphate <=> D-Ribose 5-phosphate. D-Ribose 5-phosphate <=> D-Ribulose 5-phosphate (R01056, EC 5.3.1.6). Catalysed by ribose 5-phosphate isomerase A: LM5923_1011; ribose 5-phosphate isomerase B: LM5923_0186, LM5923_0198, LM5923_0379, LM5923_0520, LM5923_0771.
6. D-Ribose 5-phosphate + D-Xylulose 5-phosphate <=> Sedoheptulose 7-phosphate + D-Glyceraldehyde 3-phosphate. Sedoheptulose 7-phosphate + D-Glyceraldehyde 3-phosphate <=> D-Ribose 5-phosphate + D-Xylulose 5-phosphate (R01641, EC 2.2.1.1). Catalysed by transketolase: LM5923_0200, LM5923_0376, LM5923_1068, LM5923_1069, tkt (LM5923_1396).
7. Sedoheptulose 7-phosphate + D-Glyceraldehyde 3-phosphate <=> D-Erythrose 4-phosphate + D-Fructose 6-phosphate (R08575, EC 2.2.1.2). Catalysed by transaldolase: LM5923_0116, LM5923_0377.
8. D-Erythrose 4-phosphate + D-Xylulose 5-phosphate <=> D-Fructose 6-phosphate + D-Glyceraldehyde 3-phosphate. D-Fructose 6-phosphate + D-Glyceraldehyde 3-phosphate <=> D-Erythrose 4-phosphate + D-Xylulose 5-phosphate (R01067, EC 2.2.1.1). Catalysed by transketolase: LM5923_0200, LM5923_0376, LM5923_1068, LM5923_1069, tkt.
9. D-Fructose 6-phosphate <=> alpha-D-Glucose 6-phosphate. alpha-D-Glucose 6-phosphate <=> D-Fructose 6-phosphate (R13199, EC 5.3.1.9). Catalysed by glucose-6-phosphate isomerase: pgi (LM5923_2516).
10. alpha-D-Glucose 6-phosphate <=> beta-D-Glucose 6-phosphate (R02739, EC 5.3.1.9). Catalysed by glucose-6-phosphate isomerase: pgi.

## Valine/isoleucine biosynthesis, pyruvate => valine / 2-oxobutanoate => isoleucine (module M00019, complete in this genome)
1. Pyruvate <=> (S)-2-Acetolactate. (S)-2-Acetolactate + CO2 <=> 2 Pyruvate (R00226, EC 2.2.1.6). Catalysed by acetolactate synthase I/II/III large subunit: ilvB (LM5923_2136), alsS (LM5923_2159); acetolactate synthase I/III small subunit: ilvN (LM5923_2137).
2. (S)-2-Acetolactate <=> 3-Hydroxy-3-methyl-2-oxobutanoic acid (R05071, EC 1.1.1.86). Catalysed by ketol-acid reductoisomerase: ilvC (LM5923_2139).
3. 3-Hydroxy-3-methyl-2-oxobutanoic acid => (R)-2,3-Dihydroxy-3-methylbutanoate. (R)-2,3-Dihydroxy-3-methylbutanoate + NADP+ <=> 3-Hydroxy-3-methyl-2-oxobutanoic acid + NADPH + H+ (R04440, EC 1.1.1.86). Catalysed by ketol-acid reductoisomerase: ilvC.
- Alternative to steps 2-3: (S)-2-Acetolactate => (R)-2,3-Dihydroxy-3-methylbutanoate. (R)-2,3-Dihydroxy-3-methylbutanoate + NADP+ <=> (S)-2-Acetolactate + NADPH + H+ (R04439, EC 1.1.1.86). Catalysed by ketol-acid reductoisomerase: ilvC.
4. (R)-2,3-Dihydroxy-3-methylbutanoate <=> 3-Methyl-2-oxobutanoic acid. (R)-2,3-Dihydroxy-3-methylbutanoate <=> 3-Methyl-2-oxobutanoic acid + H2O (R04441, EC 4.2.1.9). Catalysed by dihydroxy-acid dehydratase: ilvD (LM5923_2135).
5. 3-Methyl-2-oxobutanoic acid <=> L-Valine. L-Valine + 2-Oxoglutarate <=> 3-Methyl-2-oxobutanoic acid + L-Glutamate (R01214, EC 2.6.1.42). Catalysed by branched-chain amino acid aminotransferase: LM5923_1014.
6. New starting compound: 2-Oxobutanoate <=> (S)-2-Aceto-2-hydroxybutanoate. Pyruvate + 2-Oxobutanoate <=> (S)-2-Aceto-2-hydroxybutanoate + CO2 (R08648, EC 2.2.1.6). Catalysed by acetolactate synthase I/II/III large subunit: ilvB, alsS; acetolactate synthase I/III small subunit: ilvN.
7. (S)-2-Aceto-2-hydroxybutanoate <=> (R)-3-Hydroxy-3-methyl-2-oxopentanoate (R05069, EC 1.1.1.86). Catalysed by ketol-acid reductoisomerase: ilvC.
8. (R)-3-Hydroxy-3-methyl-2-oxopentanoate => (R)-2,3-Dihydroxy-3-methylpentanoate. (R)-2,3-Dihydroxy-3-methylpentanoate + NADP+ <=> (R)-3-Hydroxy-3-methyl-2-oxopentanoate + NADPH + H+ (R05068, EC 1.1.1.86). Catalysed by ketol-acid reductoisomerase: ilvC.
9. (R)-2,3-Dihydroxy-3-methylpentanoate <=> (S)-3-Methyl-2-oxopentanoic acid. (R)-2,3-Dihydroxy-3-methylpentanoate <=> (S)-3-Methyl-2-oxopentanoic acid + H2O (R05070, EC 4.2.1.9). Catalysed by dihydroxy-acid dehydratase: ilvD.
10. (S)-3-Methyl-2-oxopentanoic acid <=> L-Isoleucine. L-Isoleucine + 2-Oxoglutarate <=> (S)-3-Methyl-2-oxopentanoic acid + L-Glutamate (R02199, EC 2.6.1.42). Catalysed by branched-chain amino acid aminotransferase: LM5923_1014.

## De novo purine biosynthesis, PRPP + glutamine => IMP (module M00048, complete in this genome)
1. 5-Phospho-alpha-D-ribose 1-diphosphate + L-Glutamine <=> 5-Phosphoribosylamine. 5-Phosphoribosylamine + Diphosphate + L-Glutamate <=> L-Glutamine + 5-Phospho-alpha-D-ribose 1-diphosphate + H2O (R01072, EC 2.4.2.14). Catalysed by amidophosphoribosyltransferase: purF (LM5923_1919).
2. 5-Phosphoribosylamine <=> 5'-Phosphoribosylglycinamide. ATP + 5-Phosphoribosylamine + Glycine <=> ADP + Orthophosphate + 5'-Phosphoribosylglycinamide (R04144, EC 6.3.4.13). Catalysed by phosphoribosylamine---glycine ligase: purD (LM5923_1915).
3. 5'-Phosphoribosylglycinamide <=> 5'-Phosphoribosyl-N-formylglycinamide. 10-Formyltetrahydrofolate + 5'-Phosphoribosylglycinamide <=> Tetrahydrofolate + 5'-Phosphoribosyl-N-formylglycinamide (R04325, EC 2.1.2.2). Catalysed by phosphoribosylglycinamide formyltransferase 1: purN (LM5923_1917).
4. 5'-Phosphoribosyl-N-formylglycinamide <=> 2-(Formamido)-N1-(5'-phosphoribosyl)acetamidine. ATP + 5'-Phosphoribosyl-N-formylglycinamide + L-Glutamine + H2O <=> ADP + Orthophosphate + 2-(Formamido)-N1-(5'-phosphoribosyl)acetamidine + L-Glutamate (R04463, EC 6.3.5.3). Catalysed by phosphoribosylformylglycinamidine synthase subunit PurS: LM5923_1922; phosphoribosylformylglycinamidine synthase subunit PurQ / glutaminase: purL (LM5923_1921); phosphoribosylformylglycinamidine synthase subunit PurL: purQ (LM5923_1920).
5. 2-(Formamido)-N1-(5'-phosphoribosyl)acetamidine <=> Aminoimidazole ribotide. ATP + 2-(Formamido)-N1-(5'-phosphoribosyl)acetamidine <=> ADP + Orthophosphate + Aminoimidazole ribotide (R04208, EC 6.3.3.1). Catalysed by phosphoribosylformylglycinamidine cyclo-ligase: purM (LM5923_1918).
6. Aminoimidazole ribotide <=> 5-Carboxyamino-1-(5-phospho-D-ribosyl)imidazole. ATP + Aminoimidazole ribotide + HCO3- <=> ADP + Orthophosphate + 5-Carboxyamino-1-(5-phospho-D-ribosyl)imidazole (R07404, EC 6.3.4.18). Catalysed by 5-(carboxyamino)imidazole ribonucleotide synthase: purK (LM5923_1925).
7. 5-Carboxyamino-1-(5-phospho-D-ribosyl)imidazole <=> 1-(5-Phospho-D-ribosyl)-5-amino-4-imidazolecarboxylate (R07405, EC 5.4.99.18). Catalysed by 5-(carboxyamino)imidazole ribonucleotide mutase: purE (LM5923_1926).
8. 1-(5-Phospho-D-ribosyl)-5-amino-4-imidazolecarboxylate <=> 1-(5'-Phosphoribosyl)-5-amino-4-(N-succinocarboxamide)-imidazole. ATP + 1-(5-Phospho-D-ribosyl)-5-amino-4-imidazolecarboxylate + L-Aspartate <=> ADP + Orthophosphate + 1-(5'-Phosphoribosyl)-5-amino-4-(N-succinocarboxamide)-imidazole (R04591, EC 6.3.2.6). Catalysed by phosphoribosylaminoimidazole-succinocarboxamide synthase: purC (LM5923_1923).
9. 1-(5'-Phosphoribosyl)-5-amino-4-(N-succinocarboxamide)-imidazole <=> 1-(5'-Phosphoribosyl)-5-amino-4-imidazolecarboxamide. 1-(5'-Phosphoribosyl)-5-amino-4-(N-succinocarboxamide)-imidazole <=> Fumarate + 1-(5'-Phosphoribosyl)-5-amino-4-imidazolecarboxamide (R04559, EC 4.3.2.2). Catalysed by adenylosuccinate lyase: purB (LM5923_1924).
10. 1-(5'-Phosphoribosyl)-5-amino-4-imidazolecarboxamide <=> 1-(5'-Phosphoribosyl)-5-formamido-4-imidazolecarboxamide. 10-Formyltetrahydrofolate + 1-(5'-Phosphoribosyl)-5-amino-4-imidazolecarboxamide <=> Tetrahydrofolate + 1-(5'-Phosphoribosyl)-5-formamido-4-imidazolecarboxamide (R04560, EC 2.1.2.3). Catalysed by phosphoribosylaminoimidazolecarboxamide formyltransferase / IMP cyclohydrolase: purH (LM5923_1916).
11. 1-(5'-Phosphoribosyl)-5-formamido-4-imidazolecarboxamide <=> IMP. IMP + H2O <=> 1-(5'-Phosphoribosyl)-5-formamido-4-imidazolecarboxamide (R01127, EC 3.5.4.10). Catalysed by phosphoribosylaminoimidazolecarboxamide formyltransferase / IMP cyclohydrolase: purH.

## Histidine biosynthesis, PRPP => histidine (module M00026, complete in this genome)
1. 5-Phospho-alpha-D-ribose 1-diphosphate <=> 1-(5-Phospho-D-ribosyl)-ATP. 1-(5-Phospho-D-ribosyl)-ATP + Diphosphate <=> ATP + 5-Phospho-alpha-D-ribose 1-diphosphate (R01071, EC 2.4.2.17). Catalysed by ATP phosphoribosyltransferase: hisG (LM5923_0595); ATP phosphoribosyltransferase regulatory subunit: hisZ (LM5923_0596).
2. 1-(5-Phospho-D-ribosyl)-ATP <=> Phosphoribosyl-AMP. 1-(5-Phospho-D-ribosyl)-ATP + H2O <=> Phosphoribosyl-AMP + Diphosphate (R04035, EC 3.6.1.31). Catalysed by phosphoribosyl-ATP pyrophosphohydrolase: hisE (LM5923_0588).
3. Phosphoribosyl-AMP <=> 5-(5-Phospho-D-ribosylaminoformimino)-1-(5-phosphoribosyl)-imidazole-4-carboxamide. Phosphoribosyl-AMP + H2O <=> 5-(5-Phospho-D-ribosylaminoformimino)-1-(5-phosphoribosyl)-imidazole-4-carboxamide (R04037, EC 3.5.4.19). Catalysed by phosphoribosyl-AMP cyclohydrolase: LM5923_0589.
4. 5-(5-Phospho-D-ribosylaminoformimino)-1-(5-phosphoribosyl)-imidazole-4-carboxamide <=> N-(5'-Phospho-D-1'-ribulosylformimino)-5-amino-1-(5''-phospho-D-ribosyl)-4-imidazolecarboxamide (R04640, EC 5.3.1.16). Catalysed by phosphoribosylformimino-5-aminoimidazole carboxamide ribotide isomerase: hisA (LM5923_0591).
5. N-(5'-Phospho-D-1'-ribulosylformimino)-5-amino-1-(5''-phospho-D-ribosyl)-4-imidazolecarboxamide <=> D-erythro-1-(Imidazol-4-yl)glycerol 3-phosphate. N-(5'-Phospho-D-1'-ribulosylformimino)-5-amino-1-(5''-phospho-D-ribosyl)-4-imidazolecarboxamide + L-Glutamine <=> D-erythro-1-(Imidazol-4-yl)glycerol 3-phosphate + 1-(5'-Phosphoribosyl)-5-amino-4-imidazolecarboxamide + L-Glutamate (R04558, EC 4.3.2.10). Catalysed by imidazole glycerol-phosphate synthase subunit HisF: hisF (LM5923_0590); imidazole glycerol-phosphate synthase subunit HisH: hisH (LM5923_0592).
6. D-erythro-1-(Imidazol-4-yl)glycerol 3-phosphate <=> 3-(Imidazol-4-yl)-2-oxopropyl phosphate. D-erythro-1-(Imidazol-4-yl)glycerol 3-phosphate <=> 3-(Imidazol-4-yl)-2-oxopropyl phosphate + H2O (R03457, EC 4.2.1.19). Catalysed by imidazoleglycerol-phosphate dehydratase: hisB (LM5923_0593).
7. 3-(Imidazol-4-yl)-2-oxopropyl phosphate <=> L-Histidinol phosphate. L-Histidinol phosphate + 2-Oxoglutarate <=> 3-(Imidazol-4-yl)-2-oxopropyl phosphate + L-Glutamate (R03243, EC 2.6.1.9). Catalysed by histidinol-phosphate aminotransferase: hisC (LM5923_2077).
8. L-Histidinol phosphate <=> L-Histidinol. L-Histidinol phosphate + H2O <=> L-Histidinol + Orthophosphate (R03013, EC 3.1.3.15). Catalysed by histidinol-phosphatase (PHP family): hisJ (LM5923_0597).
9. L-Histidinol <=> L-Histidinal. L-Histidinol + NAD+ <=> L-Histidinal + NADH + H+ (R03012, EC 1.1.1.23). Catalysed by histidinol dehydrogenase: hisD (LM5923_0594).
10. L-Histidinal <=> L-Histidine. L-Histidinal + H2O + NAD+ <=> L-Histidine + NADH + H+ (R01163, EC 1.1.1.23). Catalysed by histidinol dehydrogenase: hisD.

## Glycolysis (Embden-Meyerhof pathway), glucose => pyruvate (module M00001, complete in this genome)
1. alpha-D-Glucose <=> alpha-D-Glucose 6-phosphate. ATP + alpha-D-Glucose <=> ADP + alpha-D-Glucose 6-phosphate (R01786, EC 2.7.1.2). Catalysed by glucokinase: LM5923_1431.
2. alpha-D-Glucose 6-phosphate <=> D-Fructose 6-phosphate. Reaction R13199 (pgi), as in step 9 of module M00004.
3. D-Fructose 6-phosphate <=> D-Fructose 1,6-bisphosphate. ATP + D-Fructose 6-phosphate <=> ADP + D-Fructose 1,6-bisphosphate (R00756, EC 2.7.1.11). Catalysed by 6-phosphofructokinase 1: pfkA (LM5923_1669).
4. D-Fructose 1,6-bisphosphate <=> Glycerone phosphate + D-Glyceraldehyde 3-phosphate (R01068, EC 4.1.2.13). Catalysed by fructose-bisphosphate aldolase, class II: LM5923_0393, LM5923_2287, LM5923_2288.
5. Glycerone phosphate <=> D-Glyceraldehyde 3-phosphate. D-Glyceraldehyde 3-phosphate <=> Glycerone phosphate (R01015, EC 5.3.1.1). Catalysed by triosephosphate isomerase (TIM): LM5923_0380, tpi (LM5923_2601).
6. D-Glyceraldehyde 3-phosphate <=> 3-Phospho-D-glyceroyl phosphate. D-Glyceraldehyde 3-phosphate + Orthophosphate + NAD+ <=> 3-Phospho-D-glyceroyl phosphate + NADH + H+ (R01061, EC 1.2.1.12). Catalysed by glyceraldehyde 3-phosphate dehydrogenase (phosphorylating): gap (LM5923_2603).
7. 3-Phospho-D-glyceroyl phosphate <=> 3-Phospho-D-glycerate. ATP + 3-Phospho-D-glycerate <=> ADP + 3-Phospho-D-glyceroyl phosphate (R01512, EC 2.7.2.3). Catalysed by phosphoglycerate kinase: pgk (LM5923_2602).
8. 3-Phospho-D-glycerate <=> 2-Phospho-D-glycerate. 2-Phospho-D-glycerate <=> 3-Phospho-D-glycerate (R01518, EC 5.4.2.11, 5.4.2.12). Catalysed by 2,3-bisphosphoglycerate-dependent phosphoglycerate mutase: LM5923_2359; 2,3-bisphosphoglycerate-independent phosphoglycerate mutase: pgm (LM5923_2600).
9. 2-Phospho-D-glycerate <=> Phosphoenolpyruvate. 2-Phospho-D-glycerate <=> Phosphoenolpyruvate + H2O (R00658, EC 4.2.1.11). Catalysed by enolase 1/2/3: eno (LM5923_2599).
10. Phosphoenolpyruvate <=> Pyruvate. ATP + Pyruvate <=> ADP + Phosphoenolpyruvate (R00200, EC 2.7.1.40). Catalysed by pyruvate kinase: pykA (LM5923_1668).

## Lysine biosynthesis, acetyl-DAP pathway, aspartate => lysine (module M00525, complete in this genome)
1. L-Aspartate <=> 4-Phospho-L-aspartate. ATP + L-Aspartate <=> ADP + 4-Phospho-L-aspartate (R00480, EC 2.7.2.4). Catalysed by aspartate kinase: LM5923_1261, LM5923_1529, LM5923_2523.
2. 4-Phospho-L-aspartate <=> L-Aspartate 4-semialdehyde. L-Aspartate 4-semialdehyde + Orthophosphate + NADP+ <=> 4-Phospho-L-aspartate + NADPH + H+ (R02291, EC 1.2.1.11). Catalysed by aspartate-semialdehyde dehydrogenase: LM5923_1530.
3. L-Aspartate 4-semialdehyde <=> (2S,4S)-4-Hydroxy-2,3,4,5-tetrahydrodipicolinate. L-Aspartate 4-semialdehyde + Pyruvate <=> (2S,4S)-4-Hydroxy-2,3,4,5-tetrahydrodipicolinate + H2O (R10147, EC 4.3.3.7). Catalysed by 4-hydroxy-tetrahydrodipicolinate synthase: dapA (LM5923_1528).
4. (2S,4S)-4-Hydroxy-2,3,4,5-tetrahydrodipicolinate <=> 2,3,4,5-Tetrahydrodipicolinate. 2,3,4,5-Tetrahydrodipicolinate + NAD+ + H2O <=> (2S,4S)-4-Hydroxy-2,3,4,5-tetrahydrodipicolinate + NADH + H+ (R04198, EC 1.17.1.8). Catalysed by 4-hydroxy-tetrahydrodipicolinate reductase: dapB (LM5923_2059). Alternatively: 2,3,4,5-Tetrahydrodipicolinate + NADP+ + H2O <=> (2S,4S)-4-Hydroxy-2,3,4,5-tetrahydrodipicolinate + NADPH + H+ (R04199, EC 1.17.1.8). Catalysed by 4-hydroxy-tetrahydrodipicolinate reductase: dapB.
5. 2,3,4,5-Tetrahydrodipicolinate <=> N-Acetyl-L-2-amino-6-oxopimelate. 2,3,4,5-Tetrahydrodipicolinate + Acetyl-CoA + H2O <=> N-Acetyl-L-2-amino-6-oxopimelate + CoA (R04364, EC 2.3.1.89). Catalysed by tetrahydrodipicolinate N-acetyltransferase: LM5923_1047.
6. N-Acetyl-L-2-amino-6-oxopimelate <=> N6-Acetyl-LL-2,6-diaminoheptanedioate. N6-Acetyl-LL-2,6-diaminoheptanedioate + 2-Oxoglutarate <=> N-Acetyl-L-2-amino-6-oxopimelate + L-Glutamate (R04467, EC 2.6.1.-). Catalysed by aminotransferase: LM5923_1042.
7. N6-Acetyl-LL-2,6-diaminoheptanedioate <=> LL-2,6-Diaminoheptanedioate. N6-Acetyl-LL-2,6-diaminoheptanedioate + H2O <=> Acetate + LL-2,6-Diaminoheptanedioate (R02733, EC 3.5.1.47). Catalysed by N-acetyldiaminopimelate deacetylase: LM5923_1048.
8. LL-2,6-Diaminoheptanedioate <=> meso-2,6-Diaminoheptanedioate (R02735, EC 5.1.1.7). Catalysed by diaminopimelate epimerase: dapF (LM5923_2171).
9. meso-2,6-Diaminoheptanedioate <=> L-Lysine. meso-2,6-Diaminoheptanedioate <=> L-Lysine + CO2 (R00451, EC 4.1.1.20). Catalysed by diaminopimelate decarboxylase: lysA (LM5923_2104).

## Methionine biosynthesis, aspartate => homoserine => methionine (module M00017, complete in this genome)
1. L-Aspartate <=> 4-Phospho-L-aspartate. Reaction R00480 (LM5923_1261, LM5923_1529, LM5923_2523), as in step 1 of module M00525.
2. 4-Phospho-L-aspartate <=> L-Aspartate 4-semialdehyde. Reaction R02291 (LM5923_1530), as in step 2 of module M00525.
3. L-Aspartate 4-semialdehyde <=> L-Homoserine. L-Homoserine + NAD+ <=> L-Aspartate 4-semialdehyde + NADH + H+ (R01773, EC 1.1.1.3). Catalysed by homoserine dehydrogenase: hom (LM5923_2691). Alternatively: L-Homoserine + NADP+ <=> L-Aspartate 4-semialdehyde + NADPH + H+ (R01775, EC 1.1.1.3). Catalysed by homoserine dehydrogenase: hom.
4. L-Homoserine <=> O-Succinyl-L-homoserine. Succinyl-CoA + L-Homoserine <=> CoA + O-Succinyl-L-homoserine (R01777, EC 2.3.1.46). Catalysed by homoserine O-acetyltransferase/O-succinyltransferase: metX (LM5923_0621).
5. O-Succinyl-L-homoserine <=> L-Cystathionine. O-Succinyl-L-homoserine + L-Cysteine <=> L-Cystathionine + Succinate (R03260, EC 2.5.1.48). Catalysed by cystathionine gamma-synthase: LM5923_1779.
